Vitamin B6 metabolism in Limosilactobacillus antri DSM 16041
Subsystem of Lactobacillus antri DSM 16041 (Tjmoutinho/Lactobacillus), a genome-scale metabolic model of Limosilactobacillus antri DSM 16041. It holds 6 reactions and 3 genes.
The model file names no subsystems; reactions are grouped by the subsystem or pathway that their identifiers have in BiGG, VMH, KEGG or MetaCyc, so a group may be only a fragment of its pathway.

reaction | equation | compartment | EC | gene rule | PMID
rxn01331_c: D-erythrose 4-phosphate:NAD+ oxidoreductase | H2O + NAD + D-Erythrose4-phosphate => NADH + 2 H+ + 4-Phosphoerythronate | cytosol | 1.2.1.72 | 525309_._3_._peg_._1084 | -
rxn00124_c: ATP:pyridoxal 5'-phosphotransferase | ATP + Pyridoxal <=> ADP + Pyridoxal phosphate + H+ | cytosol | 2.7.1.35 | 525309_._3_._peg_._416 | -
rxn01396_c: ATP:pyridoxine 5'-phosphotransferase | ATP + Pyridoxol <=> ADP + H+ + Pyridoxine phosphate | cytosol | 2.7.1.-, 2.7.1.35 | 525309_._3_._peg_._416 | -
rxn01807_c: ATP:pyridoxal 5'-phosphotransferase | ATP + PM <=> ADP + H+ + Pyridoxamine phosphate | cytosol | 2.7.1.35 | 525309_._3_._peg_._416 | -
rxn03445_c: O-Phospho-4-hydroxy-L-threonine:2-oxoglutarate aminotransferase | 2-Oxoglutarate + 4-(Phosphonooxy)-threonine <=> L-Glutamate + 2-Oxo-3-hydroxy-4-phosphobutanoate | cytosol | 2.6.1.52 | 525309_._3_._peg_._1674 | -
rxn05144_c: Pyridoxal 5-phosphate synthase | L-Glutamine + Glyceraldehyde3-phosphate + D-Ribulose5-phosphate => 3 H2O + Phosphate + Pyridoxal phosphate + L-Glutamate + H+ | cytosol | - | - | -